SRR22360830_bin.22 (ParkinsonLab/Chicken_microbiome): photorespiration II
Organism: an organism or community that the file does not name
3 reactions and 2 genes.
The model file names no subsystems; reactions are grouped by the subsystem or pathway that their identifiers have in BiGG, VMH, KEGG or MetaCyc, so a group may be only a fragment of its pathway.

- 2-Phospho-D-glycerate ⇌ 3-Phosphoglycerate in the cytosol. 2-Phospho-D-glycerate 2,3-phosphomutase (EC 5.4.2.12), encoded by k141_33485_4332_2869.
- H2O + Glycine + 5-10-Methylenetetrahydrofolate ⇌ L-Serine + Tetrahydrofolate in the cytosol. 5,10-Methylenetetrahydrofolate:glycine hydroxymethyltransferase (EC 2.1.2.1), encoded by k141_93584_2148_949.
- L-Serine + H4MPT → H2O + Glycine + 5,10-Methylenetetrahydromethanopterin in the cytosol. 5,10-methylenetetrahydromethanopterin:glycine hydroxymethyltransferase (EC 2.1.2.1), encoded by k141_93584_2148_949. Closed in the default model.

Genes: k141_93584_2148_949, k141_33485_4332_2869